A KEGG organism pathway
Organism: Mycobacterium avium subsp. paratuberculosis MAP4 (Prokaryotes > Bacteria > Actinomycetota > Mycobacterium)
Projected from a reference pathway through KEGG orthologs, so not all of it need apply to this organism.
Only part of this genome's gene assignments is listed here.

Reactions
* L-Methionine => S-Adenosyl-L-methionine. Orthophosphate + Diphosphate + S-Adenosyl-L-methionine <=> ATP + L-Methionine + H2O (R00177, EC 2.5.1.6). Catalysed by S-adenosylmethionine synthetase: MAP4_2727.
* cis-beta-D-Glucosyl-2-hydroxycinnamate => cis-2-Hydroxycinnamate. cis-beta-D-Glucosyl-2-hydroxycinnamate + H2O <=> cis-2-Hydroxycinnamate + D-Glucose (R04998, EC 3.2.1.21). Catalysed by beta-glucosidase: MAP4_0148.

This pathway is Biosynthesis of various plant secondary metabolites - Mycobacterium avium subsp. paratuberculosis MAP4.
KEGG pathway mao00999
Class: Metabolism > Biosynthesis of other secondary metabolites
